Path2Models BMID000000142061: Styrene degradation
Organism: Helicobacter pylori (strain Gambia94/24)
2 reactions and 1 gene.
The model assigns no subsystems; reactions are grouped by the KEGG pathway of their KEGG reaction, so a group may be only a fragment of its pathway. Arrows are two-way because the pipeline did not curate directions.

reaction | equation | compartment | EC | gene rule | PMID
2-phenylacetamide amidohydrolase | H(+) + H2O + 2-phenylacetamide ⇌ H(+) + NH4(+) + phenylacetate | intracellular | 3.5.1.4 | HPGAM_01645 | -
R05551 | H2O + acrylamide ⇌ acrylate + NH4(+) | intracellular | 3.5.1.4, 3.5.1.49 | HPGAM_01645 | -